Cardiolipin Biosynthesis CL(15:0/21:0/i-22:0/a-25:0) (SMP0222257, PW223950)

Organism: Homo sapiens
Category: Metabolite Pathway / Metabolic

Summary
Cardiolipin (CL) is an important component of the inner mitochondrial membrane where it constitutes about 20% of the total lipid composition. It is essential for the optimal function of numerous enzymes that are involved in mitochondrial energy metabolism (Wikipedia). Cardiolipin biosynthesis occurs mainly in the mitochondria, but there also exists an alternative synthesis route for CDP-diacylglycerol that takes place in the endoplasmic reticulum. This second route may supplement this pathway. All membrane-localized enzymes are coloured dark green in the image. First, dihydroxyacetone phosphate (or glycerone phosphate) from glycolysis is used by the cytosolic enzyme glycerol-3-phosphate dehydrogenase [NAD(+)] to synthesize sn-glycerol 3-phosphate. Second, the mitochondrial outer membrane enzyme glycerol-3-phosphate acyltransferase esterifies an acyl-group to the sn-1 position of sn-glycerol 3-phosphate to form 1-acyl-sn-glycerol 3-phosphate (lysophosphatidic acid or LPA). Third, the enzyme 1-acyl-sn-glycerol-3-phosphate acyltransferase converts LPA into phosphatidic acid (PA or 1,2-diacyl-sn-glycerol 3-phosphate) by esterifying an acyl-group to the sn-2 position of the glycerol backbone. PA is then transferred to the inner mitochondrial membrane to continue cardiolipin synthesis. Fourth, magnesium-dependent phosphatidate cytidylyltransferase catalyzes the conversion of PA into CDP-diacylglycerol. Fifth, CDP-diacylglycerol--glycerol-3-phosphate 3-phosphatidyltransferase synthesizes phosphatidylglycerophosphate (PGP). Sixth, phosphatidylglycerophosphatase and protein-tyrosine phosphatase dephosphorylates PGP to form phosphatidylglycerol (PG). Last, cardiolipin synthase catalyzes the synthesis of cardiolipin by transferring a phosphatidyl group from a second CDP-diacylglycerol to PG. It requires a divalent metal cation cofactor.

Proteins
Glycerol-3-phosphate dehydrogenase [NAD(+)], cytoplasmic (GPD1, P21695); 1-Acyl-sn-glycerol-3-phosphate acyltransferase epsilon (AGPAT5, Q9NUQ2); Phosphatidate cytidylyltransferase 2 (CDS2, O95674); CDP-diacylglycerol--glycerol-3-phosphate 3-phosphatidyltransferase, mitochondrial (PGS1, Q32NB8); Phosphatidylglycerophosphatase and protein-tyrosine phosphatase 1 (PTPMT1, Q8WUK0); Cardiolipin synthase (CRLS1, Q9UJA2); Glycerol-3-phosphate acyltransferase

Genes in the diagram
GPAM

Metabolites
CDP-DG(15:0/15:0); Coenzyme A; Cytidine monophosphate; Cytidine triphosphate; Dihydroxyacetone phosphate; Glycerol 3-phosphate; Hydrogen Ion; LysoPA(15:0/0:0); NAD; NADH; Oleoyl-CoA; PA(15:0/15:0); PG(16:0/16:0); PGP(15:0/15:0); Phosphate; Pyrophosphate; Tetradecanoyl-CoA ; Water

Reactions among these elements
1. Dihydroxyacetone phosphate + NADH => Glycerol 3-phosphate + NAD; catalyst: Glycerol-3-phosphate dehydrogenase [NAD(+)], cytoplasmic (GPD1)
2. CDP-DG(15:0/15:0) + Glycerol 3-phosphate => PGP(15:0/15:0) + Cytidine monophosphate; catalyst: CDP-diacylglycerol--glycerol-3-phosphate 3-phosphatidyltransferase, mitochondrial

References
PMID 16678169, PMID 21173190, PMID 22409430, PMID 16460752, PMID 24549054, PMID 7772607, PMID 14702039, PMID 17974005